Histidine metabolism in Clostridiales bacterium 1_7_47FAA
Subsystem of 457421.0 (lanl/friendlyNets), a genome-scale metabolic model of Clostridiales bacterium 1_7_47FAA. It holds 10 reactions and 12 genes.
The model file names no subsystems; reactions are grouped by the subsystem or pathway that their identifiers have in BiGG, VMH, KEGG or MetaCyc, so a group may be only a fragment of its pathway.

1. 5-Amino-2-oxopentanoate:2-oxoglutarate aminotransferase, EC 2.6.1.9
   L-histidinol-phosphate + 2-Oxoglutarate ⇌ imidazole acetol-phosphate + L-Glutamate  (cytosol)
   Genes: EEQ61405.1

2. 1-(5-phospho-D-ribosyl)-ATP:diphosphate phospho-alpha-D-ribosyl-transferase, EC 2.4.2.17
   ATP + PRPP → Phosphoribosyl-ATP + PPi + H+  (cytosol)
   Genes: EEQ61713.1 or EEQ61714.1

3. Phosphoribosyl-ATP pyrophosphohydrolase, EC 3.6.1.31
   H2O + Phosphoribosyl-ATP → PPi + 2 H+ + Phosphoribosyl-AMP  (cytosol)
   Genes: EEQ61720.1

4. 1-(5-phospho-D-ribosyl)-AMP 1,6-hydrolase, EC 3.5.4.19
   Phosphoribosyl-AMP + H2O ⇌ phosphoribosylformiminoaicar-phosphate  (cytosol)
   Genes: EEQ61720.1

5. N-(5'-Phospho-D-ribosylformimino)-5-amino-1- (5''-phospho-D-ribosyl)-4-imidazolecarboxamide ketol-isomerase, EC 5.3.1.16
   H+ + phosphoribosylformiminoaicar-phosphate ⇌ phosphoribulosylformimino-AICAR-phosphate  (cytosol)
   Genes: EEQ61719.1

6. Imidazole-glycerol-3-phosphate synthase, EC 2.4.2.-, 4.1.3.-, 4.3.2.10
   L-Glutamine + phosphoribulosylformimino-AICAR-phosphate → D-erythro-imidazol-glycerol-phosphate + L-Glutamate + 2 H+ + AICAR  (cytosol)
   Genes: EEQ59598.1 or EEQ59599.1

7. D-erythro-1-(Imidazol-4-yl)glycerol 3-phosphate hydro-lyase, EC 4.2.1.19
   D-erythro-imidazol-glycerol-phosphate → H2O + imidazole acetol-phosphate  (cytosol)
   Genes: EEQ61717.1

8. L-Histidinol-phosphate phosphohydrolase, EC 3.1.3.15
   H2O + L-histidinol-phosphate → L-Histidinol + Phosphate  (cytosol)
   Genes: EEQ57228.1 or EEQ61076.1 or EEQ60162.1

9. L-Histidinol:NAD+ oxidoreductase, EC 1.1.1.23
   NAD + L-Histidinol ⇌ L-Histidinal + NADH + H+  (cytosol)
   Genes: EEQ61715.1

10. L-Histidinal:NAD+ oxidoreductase, EC 1.1.1.23
   H2O + NAD + L-Histidinal → L-Histidine + NADH + 2 H+  (cytosol)
   Genes: EEQ61715.1